A KEGG organism pathway
Organism: Nocardioides sp. LMS-CY (Prokaryotes > Bacteria > Actinomycetota > Nocardioides)
Genes are placed on KEGG's reference pathway by orthology. The organism may not use every step.
Only part of this genome's gene assignments is listed here.

## Genes
  xth (KM427_20240): exodeoxyribonuclease III [K01142; EC 3.1.11.2]
  ligA (KM427_18515): DNA ligase (NAD+) [K01972; EC 6.5.1.2]
  polA (KM427_11370): DNA polymerase I [K02335; EC 2.7.7.7]
  KM427_03795: A/G-specific adenine glycosylase [K03575; EC 3.2.2.31]
  KM427_06685: mismatch-specific DNA-glycosylase [K03649; EC 3.2.2.28]
  nth (KM427_02775): endonuclease III [K10773; EC 3.2.2.-, 4.2.99.18]

Name of this pathway: Base excision repair - Nocardioides sp. LMS-CY
KEGG pathway nocl03410
Class: Genetic Information Processing > Replication and repair
